AGORA2 Enterococcus faecalis ATCC 29212: Purine synthesis
Organism: Enterococcus faecalis ATCC 29212
11 reactions and 18 genes.

1. adenylsuccinate lyase, EC 4.3.2.2
   N6-(1,2-Dicarboxyethyl)-AMP ⇌ AMP + Fumarate  (cytosol)
   Genes: (WP_002356808.1 or BQ6123_RS09710) or (WP_002356808.1 or BQ6123_RS09710)

2. adenylosuccinate lyase, EC 4.3.2.2
   (S)-2-[5-Amino-1-(5-phospho-D-ribosyl)imidazole-4-carboxamido]succinate ⇌ 5-Amino-1-(5-Phospho-D-ribosyl)imidazole-4-carboxamide + Fumarate  (cytosol)
   Genes: (WP_002356808.1 or BQ6123_RS09710) or (BQ6123_RS09710 or WP_002356808.1)

3. Phosphoribosylaminoimidazolecarboxamide Formyltransferase, EC 2.1.2.3
   10-Formyltetrahydrofolate + 5-Amino-1-(5-Phospho-D-ribosyl)imidazole-4-carboxamide ⇌ 5-Formamido-1-(5-phospho-D-ribosyl)imidazole-4-carboxamide + 5,6,7,8-Tetrahydrofolate  (cytosol)
   Genes: 1201292.3.762_12.peg

4. IMP Cyclohydrolase, EC 2.1.2.3, 3.5.4.10
   Water + IMP ⇌ 5-Formamido-1-(5-phospho-D-ribosyl)imidazole-4-carboxamide  (cytosol)
   Genes: 1201292.3.762_12.peg

5. Glutamine Phosphoribosyldiphosphate Amidotransferase, EC 2.4.2.14
   L-glutamine + Water + 5-Phospho-alpha-D-ribose 1-diphosphate → L-glutamate + Diphosphate + 5-Phospho-beta-D-ribosylamine  (cytosol)
   Genes: 1201292.3.765.peg

6. phosphoribosylglycinamide synthetase, EC 6.3.4.13
   ATP + Glycine + 5-Phospho-beta-D-ribosylamine → ADP + N1-(5-Phospho-D-ribosyl)glycinamide + proton + hydrogenphosphate  (cytosol)
   Genes: 1201292.3.759.peg or 1201292.3.760.peg or 1201292.3.761.peg

7. phosphoribosylglycinamide formyltransferase, irreversible, EC 2.1.2.2
   10-Formyltetrahydrofolate + N1-(5-Phospho-D-ribosyl)glycinamide → N2-Formyl-N1-(5-phospho-D-ribosyl)glycinamide + proton + 5,6,7,8-Tetrahydrofolate  (cytosol)
   Genes: 1201292.3.763_3.peg

8. Phosphoribosylformylglycinamidine Synthase, EC 6.3.5.3
   ATP + N2-Formyl-N1-(5-phospho-D-ribosyl)glycinamide + L-glutamine + Water → ADP + 2-(Formamido)-N1-(5-phospho-D-ribosyl)acetamidine + L-glutamate + proton + hydrogenphosphate  (cytosol)
   Genes: 1201292.3.766_5.peg or 1201292.3.767_6.peg or 1201292.3.768_7.peg

9. phosphoribosylaminoimidazole synthase, EC 6.3.3.1
   ATP + 2-(Formamido)-N1-(5-phospho-D-ribosyl)acetamidine → ADP + 5-amino-1-(5-phospho-D-ribosyl)imidazole + 2 proton + hydrogenphosphate  (cytosol)
   Genes: 1201292.3.764_8.peg

10. Phosphoribosylaminoimidazole carboxylase, EC 4.1.1.21
   5-amino-1-(5-phospho-D-ribosyl)imidazole + ATP + Bicarbonate → 5-amino-1-(5-phospho-D-ribosyl)imidazole-4-carboxylate + ADP + proton + hydrogenphosphate  (cytosol)
   Genes: 1201292.3.1158_9.peg or 1201292.3.770_9.peg or 1201292.3.771_9.peg or 1201292.3.772_22.peg or 1201292.3.773_22.peg

11. phosphoribosylaminoimidazolesuccinocarboxamide synthase, EC 6.3.2.6
   5-amino-1-(5-phospho-D-ribosyl)imidazole-4-carboxylate + L-aspartate + ATP → (S)-2-[5-Amino-1-(5-phospho-D-ribosyl)imidazole-4-carboxamido]succinate + ADP + proton + hydrogenphosphate  (cytosol)
   Genes: 1201292.3.769_10.peg